ecModel (SysBioChalmers/EnzymeConstrained_humanModels): Reactions with no subsystem (part 1 of 6)
Organism: Homo sapiens
2695 reactions and 2695 genes.

1. prot_A0A087WXM9_exchange
   => prot_A0A087WXM9  (extracellular)
   Genes: MEIKIN

2. prot_A1KZ92_exchange
   => prot_A1KZ92  (extracellular)
   Genes: PXDNL

3. prot_A1L3X0_exchange
   => prot_A1L3X0  (extracellular)
   Genes: ELOVL7

4. prot_A1Z1Q3_exchange
   => prot_A1Z1Q3  (extracellular)
   Genes: MACROD2

5. prot_A2A3K4_exchange
   => prot_A2A3K4  (extracellular)
   Genes: PTPDC1

6. prot_A2RTX5_exchange
   => prot_A2RTX5  (extracellular)
   Genes: TARS3

7. prot_A2RU49_exchange
   => prot_A2RU49  (extracellular)
   Genes: HYKK

8. prot_A5YM72_exchange
   => prot_A5YM72  (extracellular)
   Genes: CARNS1

9. prot_A6NFH5_exchange
   => prot_A6NFH5  (extracellular)
   Genes: FABP12

10. prot_A6NG13_exchange
   => prot_A6NG13  (extracellular)
   Genes: MGAT4D

11. prot_A6NK58_exchange
   => prot_A6NK58  (extracellular)
   Genes: LIPT2

12. prot_A6NKP2_exchange
   => prot_A6NKP2  (extracellular)
   Genes: SDR42E2

13. prot_B0YJ81_exchange
   => prot_B0YJ81  (extracellular)
   Genes: HACD1

14. prot_B5MD39_exchange
   => prot_B5MD39  (extracellular)
   Genes: GGTLC3

15. prot_C9J202_exchange
   => prot_C9J202  (extracellular)
   Genes: ALG1L2

16. prot_C9JRZ8_exchange
   => prot_C9JRZ8  (extracellular)
   Genes: AKR1B15

17. prot_O00116_exchange
   => prot_O00116  (extracellular)
   Genes: AGPS

18. prot_O00141_exchange
   => prot_O00141  (extracellular)
   Genes: SGK1

19. prot_O00142_exchange
   => prot_O00142  (extracellular)
   Genes: TK2

20. prot_O00154_exchange
   => prot_O00154  (extracellular)
   Genes: ACOT7

21. prot_O00167_exchange
   => prot_O00167  (extracellular)
   Genes: EYA2

22. prot_O00204_exchange
   => prot_O00204  (extracellular)
   Genes: SULT2B1

23. prot_O00217_exchange
   => prot_O00217  (extracellular)
   Genes: NDUFS8

24. prot_O00238_exchange
   => prot_O00238  (extracellular)
   Genes: BMPR1B

25. prot_O00311_exchange
   => prot_O00311  (extracellular)
   Genes: CDC7

26. prot_O00329_exchange
   => prot_O00329  (extracellular)
   Genes: PIK3CD

27. prot_O00330_exchange
   => prot_O00330  (extracellular)
   Genes: PDHX

28. prot_O00338_exchange
   => prot_O00338  (extracellular)
   Genes: SULT1C2

29. prot_O00400_exchange
   => prot_O00400  (extracellular)
   Genes: SLC33A1

30. prot_O00408_exchange
   => prot_O00408  (extracellular)
   Genes: PDE2A

31. prot_O00411_exchange
   => prot_O00411  (extracellular)
   Genes: POLRMT

32. prot_O00429_exchange
   => prot_O00429  (extracellular)
   Genes: DNM1L

33. prot_O00443_exchange
   => prot_O00443  (extracellular)
   Genes: PIK3C2A

34. prot_O00444_exchange
   => prot_O00444  (extracellular)
   Genes: PLK4

35. prot_O00459_exchange
   => prot_O00459  (extracellular)
   Genes: PIK3R2

36. prot_O00462_exchange
   => prot_O00462  (extracellular)
   Genes: MANBA

37. prot_O00469_exchange
   => prot_O00469  (extracellular)
   Genes: PLOD2

38. prot_O00483_exchange
   => prot_O00483  (extracellular)
   Genes: COXFA4

39. prot_O00506_exchange
   => prot_O00506  (extracellular)
   Genes: STK25

40. prot_O00519_exchange
   => prot_O00519  (extracellular)
   Genes: FAAH

41. prot_O00743_exchange
   => prot_O00743  (extracellular)
   Genes: PPP6C

42. prot_O00746_exchange
   => prot_O00746  (extracellular)
   Genes: NME4

43. prot_O00748_exchange
   => prot_O00748  (extracellular)
   Genes: CES2

44. prot_O00750_exchange
   => prot_O00750  (extracellular)
   Genes: PIK3C2B

45. prot_O00754_exchange
   => prot_O00754  (extracellular)
   Genes: MAN2B1

46. prot_O00757_exchange
   => prot_O00757  (extracellular)
   Genes: FBP2

47. prot_O00763_exchange
   => prot_O00763  (extracellular)
   Genes: ACACB

48. prot_O00764_exchange
   => prot_O00764  (extracellular)
   Genes: PDXK

49. prot_O00767_exchange
   => prot_O00767  (extracellular)
   Genes: SCD

50. prot_O14494_exchange
   => prot_O14494  (extracellular)
   Genes: PLPP1

51. prot_O14495_exchange
   => prot_O14495  (extracellular)
   Genes: PLPP3

52. prot_O14521_exchange
   => prot_O14521  (extracellular)
   Genes: SDHD

53. prot_O14522_exchange
   => prot_O14522  (extracellular)
   Genes: PTPRT

54. prot_O14548_exchange
   => prot_O14548  (extracellular)
   Genes: COX7A2L

55. prot_O14556_exchange
   => prot_O14556  (extracellular)
   Genes: GAPDHS

56. prot_O14561_exchange
   => prot_O14561  (extracellular)
   Genes: NDUFAB1

57. prot_O14578_exchange
   => prot_O14578  (extracellular)
   Genes: CIT

58. prot_O14595_exchange
   => prot_O14595  (extracellular)
   Genes: CTDSP2

59. prot_O14638_exchange
   => prot_O14638  (extracellular)
   Genes: ENPP3

60. prot_O14684_exchange
   => prot_O14684  (extracellular)
   Genes: PTGES

61. prot_O14686_exchange
   => prot_O14686  (extracellular)
   Genes: KMT2D

62. prot_O14717_exchange
   => prot_O14717  (extracellular)
   Genes: TRDMT1

63. prot_O14730_exchange
   => prot_O14730  (extracellular)
   Genes: RIOK3

64. prot_O14732_exchange
   => prot_O14732  (extracellular)
   Genes: IMPA2

65. prot_O14733_exchange
   => prot_O14733  (extracellular)
   Genes: MAP2K7

66. prot_O14734_exchange
   => prot_O14734  (extracellular)
   Genes: ACOT8

67. prot_O14735_exchange
   => prot_O14735  (extracellular)
   Genes: CDIPT

68. prot_O14756_exchange
   => prot_O14756  (extracellular)
   Genes: HSD17B6

69. prot_O14757_exchange
   => prot_O14757  (extracellular)
   Genes: CHEK1

70. prot_O14772_exchange
   => prot_O14772  (extracellular)
   Genes: FPGT

71. prot_O14773_exchange
   => prot_O14773  (extracellular)
   Genes: TPP1

72. prot_O14792_exchange
   => prot_O14792  (extracellular)
   Genes: HS3ST1

73. prot_O14802_exchange
   => prot_O14802  (extracellular)
   Genes: POLR3A

74. prot_O14829_exchange
   => prot_O14829  (extracellular)
   Genes: PPEF1

75. prot_O14830_exchange
   => prot_O14830  (extracellular)
   Genes: PPEF2

76. prot_O14832_exchange
   => prot_O14832  (extracellular)
   Genes: PHYH

77. prot_O14841_exchange
   => prot_O14841  (extracellular)
   Genes: OPLAH

78. prot_O14880_exchange
   => prot_O14880  (extracellular)
   Genes: MGST3

79. prot_O14920_exchange
   => prot_O14920  (extracellular)
   Genes: IKBKB

80. prot_O14936_exchange
   => prot_O14936  (extracellular)
   Genes: CASK

81. prot_O14939_exchange
   => prot_O14939  (extracellular)
   Genes: PLD2

82. prot_O14949_exchange
   => prot_O14949  (extracellular)
   Genes: UQCRQ

83. prot_O14957_exchange
   => prot_O14957  (extracellular)
   Genes: UQCR11

84. prot_O14965_exchange
   => prot_O14965  (extracellular)
   Genes: AURKA

85. prot_O14975_exchange
   => prot_O14975  (extracellular)
   Genes: SLC27A2

86. prot_O14976_exchange
   => prot_O14976  (extracellular)
   Genes: GAK

87. prot_O14983_exchange
   => prot_O14983  (extracellular)
   Genes: ATP2A1

88. prot_O14986_exchange
   => prot_O14986  (extracellular)
   Genes: PIP5K1B

89. prot_O15021_exchange
   => prot_O15021  (extracellular)
   Genes: MAST4

90. prot_O15047_exchange
   => prot_O15047  (extracellular)
   Genes: SETD1A

91. prot_O15056_exchange
   => prot_O15056  (extracellular)
   Genes: SYNJ2

92. prot_O15067_exchange
   => prot_O15067  (extracellular)
   Genes: PFAS

93. prot_O15075_exchange
   => prot_O15075  (extracellular)
   Genes: DCLK1

94. prot_O15111_exchange
   => prot_O15111  (extracellular)
   Genes: CHUK

95. prot_O15120_exchange
   => prot_O15120  (extracellular)
   Genes: AGPAT2

96. prot_O15121_exchange
   => prot_O15121  (extracellular)
   Genes: DEGS1

97. prot_O15146_exchange
   => prot_O15146  (extracellular)
   Genes: MUSK

98. prot_O15160_exchange
   => prot_O15160  (extracellular)
   Genes: POLR1C

99. prot_O15194_exchange
   => prot_O15194  (extracellular)
   Genes: CTDSPL

100. prot_O15217_exchange
   => prot_O15217  (extracellular)
   Genes: GSTA4

101. prot_O15228_exchange
   => prot_O15228  (extracellular)
   Genes: GNPAT

102. prot_O15229_exchange
   => prot_O15229  (extracellular)
   Genes: KMO

103. prot_O15239_exchange
   => prot_O15239  (extracellular)
   Genes: NDUFA1

104. prot_O15254_exchange
   => prot_O15254  (extracellular)
   Genes: ACOX3

105. prot_O15264_exchange
   => prot_O15264  (extracellular)
   Genes: MAPK13

106. prot_O15269_exchange
   => prot_O15269  (extracellular)
   Genes: SPTLC1

107. prot_O15270_exchange
   => prot_O15270  (extracellular)
   Genes: SPTLC2

108. prot_O15294_exchange
   => prot_O15294  (extracellular)
   Genes: OGT

109. prot_O15296_exchange
   => prot_O15296  (extracellular)
   Genes: ALOX15B

110. prot_O15297_exchange
   => prot_O15297  (extracellular)
   Genes: PPM1D

111. prot_O15305_exchange
   => prot_O15305  (extracellular)
   Genes: ENSG00000140650

112. prot_O15318_exchange
   => prot_O15318  (extracellular)
   Genes: POLR3G

113. prot_O15327_exchange
   => prot_O15327  (extracellular)
   Genes: INPP4B

114. prot_O15342_exchange
   => prot_O15342  (extracellular)
   Genes: ATP6V0E1

115. prot_O15355_exchange
   => prot_O15355  (extracellular)
   Genes: PPM1G

116. prot_O15357_exchange
   => prot_O15357  (extracellular)
   Genes: INPPL1

117. prot_O15382_exchange
   => prot_O15382  (extracellular)
   Genes: BCAT2

118. prot_O15439_exchange
   => prot_O15439  (extracellular)
   Genes: ABCC4

119. prot_O15440_exchange
   => prot_O15440  (extracellular)
   Genes: ABCC5

120. prot_O15460_exchange
   => prot_O15460  (extracellular)
   Genes: P4HA2

121. prot_O15466_exchange
   => prot_O15466  (extracellular)
   Genes: ST8SIA5

122. prot_O15488_exchange
   => prot_O15488  (extracellular)
   Genes: GYG2

123. prot_O15496_exchange
   => prot_O15496  (extracellular)
   Genes: PLA2G10

124. prot_O15498_exchange
   => prot_O15498  (extracellular)
   Genes: YKT6

125. prot_O15504_exchange
   => prot_O15504  (extracellular)
   Genes: NUP42

126. prot_O15514_exchange
   => prot_O15514  (extracellular)
   Genes: POLR2D

127. prot_O15528_exchange
   => prot_O15528  (extracellular)
   Genes: CYP27B1

128. prot_O15530_exchange
   => prot_O15530  (extracellular)
   Genes: PDPK1

129. prot_O15540_exchange
   => prot_O15540  (extracellular)
   Genes: FABP7

130. prot_O43172_exchange
   => prot_O43172  (extracellular)
   Genes: PRPF4

131. prot_O43174_exchange
   => prot_O43174  (extracellular)
   Genes: CYP26A1

132. prot_O43175_exchange
   => prot_O43175  (extracellular)
   Genes: PHGDH

133. prot_O43181_exchange
   => prot_O43181  (extracellular)
   Genes: NDUFS4

134. prot_O43187_exchange
   => prot_O43187  (extracellular)
   Genes: IRAK2

135. prot_O43252_exchange
   => prot_O43252  (extracellular)
   Genes: PAPSS1

136. prot_O43272_exchange
   => prot_O43272  (extracellular)
   Genes: PRODH

137. prot_O43280_exchange
   => prot_O43280  (extracellular)
   Genes: TREH

138. prot_O43283_exchange
   => prot_O43283  (extracellular)
   Genes: MAP3K13

139. prot_O43286_exchange
   => prot_O43286  (extracellular)
   Genes: B4GALT5

140. prot_O43292_exchange
   => prot_O43292  (extracellular)
   Genes: GPAA1

141. prot_O43293_exchange
   => prot_O43293  (extracellular)
   Genes: DAPK3

142. prot_O43306_exchange
   => prot_O43306  (extracellular)
   Genes: ADCY6

143. prot_O43314_exchange
   => prot_O43314  (extracellular)
   Genes: PPIP5K2

144. prot_O43318_exchange
   => prot_O43318  (extracellular)
   Genes: MAP3K7

145. prot_O43353_exchange
   => prot_O43353  (extracellular)
   Genes: RIPK2

146. prot_O43426_exchange
   => prot_O43426  (extracellular)
   Genes: SYNJ1

147. prot_O43451_exchange
   => prot_O43451  (extracellular)
   Genes: MGAM

148. prot_O43463_exchange
   => prot_O43463  (extracellular)
   Genes: SUV39H1

149. prot_O43488_exchange
   => prot_O43488  (extracellular)
   Genes: AKR7A2

150. prot_O43505_exchange
   => prot_O43505  (extracellular)
   Genes: B4GAT1

151. prot_O43520_exchange
   => prot_O43520  (extracellular)
   Genes: ATP8B1

152. prot_O43529_exchange
   => prot_O43529  (extracellular)
   Genes: CHST10

153. prot_O43570_exchange
   => prot_O43570  (extracellular)
   Genes: CA12

154. prot_O43674_exchange
   => prot_O43674  (extracellular)
   Genes: NDUFB5

155. prot_O43676_exchange
   => prot_O43676  (extracellular)
   Genes: NDUFB3

156. prot_O43677_exchange
   => prot_O43677  (extracellular)
   Genes: NDUFC1

157. prot_O43678_exchange
   => prot_O43678  (extracellular)
   Genes: NDUFA2

158. prot_O43683_exchange
   => prot_O43683  (extracellular)
   Genes: BUB1

159. prot_O43688_exchange
   => prot_O43688  (extracellular)
   Genes: PLPP2

160. prot_O43704_exchange
   => prot_O43704  (extracellular)
   Genes: SULT1B1

161. prot_O43708_exchange
   => prot_O43708  (extracellular)
   Genes: GSTZ1

162. prot_O43741_exchange
   => prot_O43741  (extracellular)
   Genes: PRKAB2

163. prot_O43747_exchange
   => prot_O43747  (extracellular)
   Genes: AP1G1

164. prot_O43766_exchange
   => prot_O43766  (extracellular)
   Genes: LIAS

165. prot_O43776_exchange
   => prot_O43776  (extracellular)
   Genes: NARS1

166. prot_O43781_exchange
   => prot_O43781  (extracellular)
   Genes: DYRK3

167. prot_O43820_exchange
   => prot_O43820  (extracellular)
   Genes: HYAL3

168. prot_O43822_exchange
   => prot_O43822  (extracellular)
   Genes: CFAP410

169. prot_O43825_exchange
   => prot_O43825  (extracellular)
   Genes: B3GALT2

170. prot_O43826_exchange
   => prot_O43826  (extracellular)
   Genes: ENSG00000281500

171. prot_O43837_exchange
   => prot_O43837  (extracellular)
   Genes: IDH3B

172. prot_O43865_exchange
   => prot_O43865  (extracellular)
   Genes: AHCYL1

173. prot_O43909_exchange
   => prot_O43909  (extracellular)
   Genes: EXTL3

174. prot_O43916_exchange
   => prot_O43916  (extracellular)
   Genes: CHST1

175. prot_O43920_exchange
   => prot_O43920  (extracellular)
   Genes: NDUFS5

176. prot_O43924_exchange
   => prot_O43924  (extracellular)
   Genes: PDE6D

177. prot_O60218_exchange
   => prot_O60218  (extracellular)
   Genes: AKR1B10

178. prot_O60229_exchange
   => prot_O60229  (extracellular)
   Genes: KALRN

179. prot_O60240_exchange
   => prot_O60240  (extracellular)
   Genes: PLIN1

180. prot_O60243_exchange
   => prot_O60243  (extracellular)
   Genes: HS6ST1

181. prot_O60266_exchange
   => prot_O60266  (extracellular)
   Genes: ADCY3

182. prot_O60285_exchange
   => prot_O60285  (extracellular)
   Genes: NUAK1

183. prot_O60307_exchange
   => prot_O60307  (extracellular)
   Genes: MAST3

184. prot_O60312_exchange
   => prot_O60312  (extracellular)
   Genes: ATP10A

185. prot_O60331_exchange
   => prot_O60331  (extracellular)
   Genes: PIP5K1C

186. prot_O60346_exchange
   => prot_O60346  (extracellular)
   Genes: PHLPP1

187. prot_O60427_exchange
   => prot_O60427  (extracellular)
   Genes: FADS1

188. prot_O60476_exchange
   => prot_O60476  (extracellular)
   Genes: MAN1A2

189. prot_O60488_exchange
   => prot_O60488  (extracellular)
   Genes: ACSL4

190. prot_O60494_exchange
   => prot_O60494  (extracellular)
   Genes: CUBN

191. prot_O60503_exchange
   => prot_O60503  (extracellular)
   Genes: ADCY9

192. prot_O60512_exchange
   => prot_O60512  (extracellular)
   Genes: B4GALT3

193. prot_O60513_exchange
   => prot_O60513  (extracellular)
   Genes: B4GALT4

194. prot_O60543_exchange
   => prot_O60543  (extracellular)
   Genes: CIDEA

195. prot_O60547_exchange
   => prot_O60547  (extracellular)
   Genes: GMDS

196. prot_O60566_exchange
   => prot_O60566  (extracellular)
   Genes: BUB1B

197. prot_O60568_exchange
   => prot_O60568  (extracellular)
   Genes: PLOD3

198. prot_O60656_exchange
   => prot_O60656  (extracellular)
   Genes: UGT1A9

199. prot_O60658_exchange
   => prot_O60658  (extracellular)
   Genes: PDE8A

200. prot_O60671_exchange
   => prot_O60671  (extracellular)
   Genes: RAD1

201. prot_O60673_exchange
   => prot_O60673  (extracellular)
   Genes: REV3L

202. prot_O60674_exchange
   => prot_O60674  (extracellular)
   Genes: JAK2

203. prot_O60701_exchange
   => prot_O60701  (extracellular)
   Genes: UGDH

204. prot_O60725_exchange
   => prot_O60725  (extracellular)
   Genes: ICMT

205. prot_O60729_exchange
   => prot_O60729  (extracellular)
   Genes: CDC14B

206. prot_O60733_exchange
   => prot_O60733  (extracellular)
   Genes: PLA2G6

207. prot_O60760_exchange
   => prot_O60760  (extracellular)
   Genes: HPGDS

208. prot_O60762_exchange
   => prot_O60762  (extracellular)
   Genes: DPM1

209. prot_O60825_exchange
   => prot_O60825  (extracellular)
   Genes: PFKFB2

210. prot_O60906_exchange
   => prot_O60906  (extracellular)
   Genes: SMPD2

211. prot_O60909_exchange
   => prot_O60909  (extracellular)
   Genes: B4GALT2

212. prot_O60911_exchange
   => prot_O60911  (extracellular)
   Genes: CTSV

213. prot_O75038_exchange
   => prot_O75038  (extracellular)
   Genes: PLCH2

214. prot_O75061_exchange
   => prot_O75061  (extracellular)
   Genes: DNAJC6

215. prot_O75063_exchange
   => prot_O75063  (extracellular)
   Genes: FAM20B

216. prot_O75106_exchange
   => prot_O75106  (extracellular)
   Genes: AOC2

217. prot_O75116_exchange
   => prot_O75116  (extracellular)
   Genes: ROCK2

218. prot_O75147_exchange
   => prot_O75147  (extracellular)
   Genes: OBSL1

219. prot_O75185_exchange
   => prot_O75185  (extracellular)
   Genes: ATP2C2

220. prot_O75191_exchange
   => prot_O75191  (extracellular)
   Genes: XYLB

221. prot_O75192_exchange
   => prot_O75192  (extracellular)
   Genes: PEX11A

222. prot_O75223_exchange
   => prot_O75223  (extracellular)
   Genes: GGCT

223. prot_O75251_exchange
   => prot_O75251  (extracellular)
   Genes: NDUFS7

224. prot_O75306_exchange
   => prot_O75306  (extracellular)
   Genes: NDUFS2

225. prot_O75310_exchange
   => prot_O75310  (extracellular)
   Genes: UGT2B11

226. prot_O75319_exchange
   => prot_O75319  (extracellular)
   Genes: DUSP11

227. prot_O75348_exchange
   => prot_O75348  (extracellular)
   Genes: ATP6V1G1

228. prot_O75354_exchange
   => prot_O75354  (extracellular)
   Genes: ENTPD6

229. prot_O75355_exchange
   => prot_O75355  (extracellular)
   Genes: ENTPD3

230. prot_O75356_exchange
   => prot_O75356  (extracellular)
   Genes: ENTPD5

231. prot_O75365_exchange
   => prot_O75365  (extracellular)
   Genes: PTP4A3

232. prot_O75380_exchange
   => prot_O75380  (extracellular)
   Genes: NDUFS6

233. prot_O75385_exchange
   => prot_O75385  (extracellular)
   Genes: ULK1

234. prot_O75390_exchange
   => prot_O75390  (extracellular)
   Genes: CS

235. prot_O75414_exchange
   => prot_O75414  (extracellular)
   Genes: NME6

236. prot_O75417_exchange
   => prot_O75417  (extracellular)
   Genes: POLQ

237. prot_O75438_exchange
   => prot_O75438  (extracellular)
   Genes: NDUFB1

238. prot_O75452_exchange
   => prot_O75452  (extracellular)
   Genes: RDH16

239. prot_O75460_exchange
   => prot_O75460  (extracellular)
   Genes: ERN1

240. prot_O75489_exchange
   => prot_O75489  (extracellular)
   Genes: NDUFS3

241. prot_O75509_exchange
   => prot_O75509  (extracellular)
   Genes: TNFRSF21

242. prot_O75521_exchange
   => prot_O75521  (extracellular)
   Genes: ECI2

243. prot_O75575_exchange
   => prot_O75575  (extracellular)
   Genes: CRCP

244. prot_O75582_exchange
   => prot_O75582  (extracellular)
   Genes: RPS6KA5

245. prot_O75600_exchange
   => prot_O75600  (extracellular)
   Genes: GCAT

246. prot_O75608_exchange
   => prot_O75608  (extracellular)
   Genes: LYPLA1

247. prot_O75610_exchange
   => prot_O75610  (extracellular)
   Genes: LEFTY1

248. prot_O75676_exchange
   => prot_O75676  (extracellular)
   Genes: RPS6KA4

249. prot_O75688_exchange
   => prot_O75688  (extracellular)
   Genes: PPM1B

250. prot_O75694_exchange
   => prot_O75694  (extracellular)
   Genes: NUP155

251. prot_O75715_exchange
   => prot_O75715  (extracellular)
   Genes: GPX5

252. prot_O75716_exchange
   => prot_O75716  (extracellular)
   Genes: STK16

253. prot_O75747_exchange
   => prot_O75747  (extracellular)
   Genes: PIK3C2G

254. prot_O75752_exchange
   => prot_O75752  (extracellular)
   Genes: B3GALNT1

255. prot_O75795_exchange
   => prot_O75795  (extracellular)
   Genes: UGT2B17

256. prot_O75828_exchange
   => prot_O75828  (extracellular)
   Genes: CBR3

257. prot_O75844_exchange
   => prot_O75844  (extracellular)
   Genes: ZMPSTE24

258. prot_O75845_exchange
   => prot_O75845  (extracellular)
   Genes: SC5D

259. prot_O75874_exchange
   => prot_O75874  (extracellular)
   Genes: IDH1

260. prot_O75881_exchange
   => prot_O75881  (extracellular)
   Genes: CYP7B1

261. prot_O75891_exchange
   => prot_O75891  (extracellular)
   Genes: ALDH1L1

262. prot_O75897_exchange
   => prot_O75897  (extracellular)
   Genes: SULT1C4

263. prot_O75907_exchange
   => prot_O75907  (extracellular)
   Genes: DGAT1

264. prot_O75908_exchange
   => prot_O75908  (extracellular)
   Genes: SOAT2

265. prot_O75911_exchange
   => prot_O75911  (extracellular)
   Genes: DHRS3

266. prot_O75912_exchange
   => prot_O75912  (extracellular)
   Genes: DGKI

267. prot_O75914_exchange
   => prot_O75914  (extracellular)
   Genes: PAK3

268. prot_O75936_exchange
   => prot_O75936  (extracellular)
   Genes: BBOX1

269. prot_O75947_exchange
   => prot_O75947  (extracellular)
   Genes: ATP5PD

270. prot_O75962_exchange
   => prot_O75962  (extracellular)
   Genes: TRIO

271. prot_O75964_exchange
   => prot_O75964  (extracellular)
   Genes: ATP5MG

272. prot_O76039_exchange
   => prot_O76039  (extracellular)
   Genes: CDKL5

273. prot_O76062_exchange
   => prot_O76062  (extracellular)
   Genes: TM7SF2

274. prot_O76074_exchange
   => prot_O76074  (extracellular)
   Genes: PDE5A

275. prot_O76082_exchange
   => prot_O76082  (extracellular)
   Genes: SLC22A5

276. prot_O76083_exchange
   => prot_O76083  (extracellular)
   Genes: PDE9A

277. prot_O94759_exchange
   => prot_O94759  (extracellular)
   Genes: TRPM2

278. prot_O94766_exchange
   => prot_O94766  (extracellular)
   Genes: B3GAT3

279. prot_O94768_exchange
   => prot_O94768  (extracellular)
   Genes: STK17B

280. prot_O94777_exchange
   => prot_O94777  (extracellular)
   Genes: DPM2

281. prot_O94788_exchange
   => prot_O94788  (extracellular)
   Genes: ALDH1A2

282. prot_O94804_exchange
   => prot_O94804  (extracellular)
   Genes: STK10

283. prot_O94806_exchange
   => prot_O94806  (extracellular)
   Genes: PRKD3

284. prot_O94808_exchange
   => prot_O94808  (extracellular)
   Genes: GFPT2

285. prot_O94921_exchange
   => prot_O94921  (extracellular)
   Genes: CDK14

286. prot_O94923_exchange
   => prot_O94923  (extracellular)
   Genes: GLCE

287. prot_O94925_exchange
   => prot_O94925  (extracellular)
   Genes: GLS

288. prot_O95045_exchange
   => prot_O95045  (extracellular)
   Genes: UPP2

289. prot_O95050_exchange
   => prot_O95050  (extracellular)
   Genes: INMT

290. prot_O95059_exchange
   => prot_O95059  (extracellular)
   Genes: RPP14

291. prot_O95139_exchange
   => prot_O95139  (extracellular)
   Genes: NDUFB6

292. prot_O95154_exchange
   => prot_O95154  (extracellular)
   Genes: AKR7A3

293. prot_O95167_exchange
   => prot_O95167  (extracellular)
   Genes: NDUFA3

294. prot_O95168_exchange
   => prot_O95168  (extracellular)
   Genes: NDUFB4

295. prot_O95169_exchange
   => prot_O95169  (extracellular)
   Genes: NDUFB8

296. prot_O95178_exchange
   => prot_O95178  (extracellular)
   Genes: NDUFB2

297. prot_O95237_exchange
   => prot_O95237  (extracellular)
   Genes: LRAT

298. prot_O95263_exchange
   => prot_O95263  (extracellular)
   Genes: PDE8B

299. prot_O95278_exchange
   => prot_O95278  (extracellular)
   Genes: EPM2A

300. prot_O95292_exchange
   => prot_O95292  (extracellular)
   Genes: VAPB

301. prot_O95298_exchange
   => prot_O95298  (extracellular)
   Genes: NDUFC2

302. prot_O95299_exchange
   => prot_O95299  (extracellular)
   Genes: NDUFA10

303. prot_O95336_exchange
   => prot_O95336  (extracellular)
   Genes: PGLS

304. prot_O95340_exchange
   => prot_O95340  (extracellular)
   Genes: PAPSS2

305. prot_O95363_exchange
   => prot_O95363  (extracellular)
   Genes: FARS2

306. prot_O95372_exchange
   => prot_O95372  (extracellular)
   Genes: LYPLA2

307. prot_O95382_exchange
   => prot_O95382  (extracellular)
   Genes: MAP3K6

308. prot_O95394_exchange
   => prot_O95394  (extracellular)
   Genes: PGM3

309. prot_O95395_exchange
   => prot_O95395  (extracellular)
   Genes: GCNT3

310. prot_O95427_exchange
   => prot_O95427  (extracellular)
   Genes: PIGN

311. prot_O95455_exchange
   => prot_O95455  (extracellular)
   Genes: TGDS

312. prot_O95470_exchange
   => prot_O95470  (extracellular)
   Genes: SGPL1

313. prot_O95477_exchange
   => prot_O95477  (extracellular)
   Genes: ABCA1

314. prot_O95479_exchange
   => prot_O95479  (extracellular)
   Genes: H6PD

315. prot_O95497_exchange
   => prot_O95497  (extracellular)
   Genes: VNN1

316. prot_O95498_exchange
   => prot_O95498  (extracellular)
   Genes: VNN2

317. prot_O95544_exchange
   => prot_O95544  (extracellular)
   Genes: NADK

318. prot_O95573_exchange
   => prot_O95573  (extracellular)
   Genes: ACSL3

319. prot_O95602_exchange
   => prot_O95602  (extracellular)
   Genes: POLR1A

320. prot_O95622_exchange
   => prot_O95622  (extracellular)
   Genes: ADCY5

321. prot_O95670_exchange
   => prot_O95670  (extracellular)
   Genes: ENSG00000206445

322. prot_O95674_exchange
   => prot_O95674  (extracellular)
   Genes: CDS2

323. prot_O95677_exchange
   => prot_O95677  (extracellular)
   Genes: EYA4

324. prot_O95747_exchange
   => prot_O95747  (extracellular)
   Genes: OXSR1

325. prot_O95749_exchange
   => prot_O95749  (extracellular)
   Genes: GGPS1

326. prot_O95803_exchange
   => prot_O95803  (extracellular)
   Genes: NDST3

327. prot_O95819_exchange
   => prot_O95819  (extracellular)
   Genes: MAP4K4

328. prot_O95822_exchange
   => prot_O95822  (extracellular)
   Genes: MLYCD

329. prot_O95835_exchange
   => prot_O95835  (extracellular)
   Genes: LATS1

330. prot_O95848_exchange
   => prot_O95848  (extracellular)
   Genes: NUDT14

331. prot_O95861_exchange
   => prot_O95861  (extracellular)
   Genes: BPNT1

332. prot_O95864_exchange
   => prot_O95864  (extracellular)
   Genes: FADS2

333. prot_O95954_exchange
   => prot_O95954  (extracellular)
   Genes: FTCD

334. prot_O95989_exchange
   => prot_O95989  (extracellular)
   Genes: NUDT3

335. prot_O95992_exchange
   => prot_O95992  (extracellular)
   Genes: CH25H

336. prot_O95998_exchange
   => prot_O95998  (extracellular)
   Genes: IL18BP

337. prot_O96000_exchange
   => prot_O96000  (extracellular)
   Genes: NDUFB10

338. prot_O96007_exchange
   => prot_O96007  (extracellular)
   Genes: MOCS2

339. prot_O96009_exchange
   => prot_O96009  (extracellular)
   Genes: NAPSA

340. prot_O96013_exchange
   => prot_O96013  (extracellular)
   Genes: PAK4

341. prot_O96017_exchange
   => prot_O96017  (extracellular)
   Genes: CHEK2

342. prot_O96024_exchange
   => prot_O96024  (extracellular)
   Genes: ENSG00000206285

343. prot_O96028_exchange
   => prot_O96028  (extracellular)
   Genes: NSD2

344. prot_P00156_exchange
   => prot_P00156  (extracellular)
   Genes: MT-CYB

345. prot_P00325_exchange
   => prot_P00325  (extracellular)
   Genes: ADH1B

346. prot_P00326_exchange
   => prot_P00326  (extracellular)
   Genes: ADH1C

347. prot_P00338_exchange
   => prot_P00338  (extracellular)
   Genes: LDHA

348. prot_P00352_exchange
   => prot_P00352  (extracellular)
   Genes: ALDH1A1

349. prot_P00367_exchange
   => prot_P00367  (extracellular)
   Genes: GLUD1

350. prot_P00374_exchange
   => prot_P00374  (extracellular)
   Genes: DHFR

351. prot_P00387_exchange
   => prot_P00387  (extracellular)
   Genes: CYB5R3

352. prot_P00390_exchange
   => prot_P00390  (extracellular)
   Genes: GSR

353. prot_P00395_exchange
   => prot_P00395  (extracellular)
   Genes: MT-CO1

354. prot_P00403_exchange
   => prot_P00403  (extracellular)
   Genes: MT-CO2

355. prot_P00414_exchange
   => prot_P00414  (extracellular)
   Genes: MT-CO3

356. prot_P00439_exchange
   => prot_P00439  (extracellular)
   Genes: PAH

357. prot_P00441_exchange
   => prot_P00441  (extracellular)
   Genes: SOD1

358. prot_P00450_exchange
   => prot_P00450  (extracellular)
   Genes: CP

359. prot_P00480_exchange
   => prot_P00480  (extracellular)
   Genes: OTC

360. prot_P00491_exchange
   => prot_P00491  (extracellular)
   Genes: PNP

361. prot_P00492_exchange
   => prot_P00492  (extracellular)
   Genes: HPRT1

362. prot_P00505_exchange
   => prot_P00505  (extracellular)
   Genes: GOT2

363. prot_P00519_exchange
   => prot_P00519  (extracellular)
   Genes: ABL1

364. prot_P00533_exchange
   => prot_P00533  (extracellular)
   Genes: EGFR

365. prot_P00540_exchange
   => prot_P00540  (extracellular)
   Genes: MOS

366. prot_P00558_exchange
   => prot_P00558  (extracellular)
   Genes: PGK1

367. prot_P00568_exchange
   => prot_P00568  (extracellular)
   Genes: AK1

368. prot_P00709_exchange
   => prot_P00709  (extracellular)
   Genes: LALBA

369. prot_P00813_exchange
   => prot_P00813  (extracellular)
   Genes: ADA

370. prot_P00846_exchange
   => prot_P00846  (extracellular)
   Genes: MT-ATP6

371. prot_P00915_exchange
   => prot_P00915  (extracellular)
   Genes: CA1

372. prot_P00918_exchange
   => prot_P00918  (extracellular)
   Genes: CA2

373. prot_P00966_exchange
   => prot_P00966  (extracellular)
   Genes: ASS1

374. prot_P02647_exchange
   => prot_P02647  (extracellular)
   Genes: APOA1

375. prot_P02652_exchange
   => prot_P02652  (extracellular)
   Genes: APOA2

376. prot_P02753_exchange
   => prot_P02753  (extracellular)
   Genes: RBP4

377. prot_P02774_exchange
   => prot_P02774  (extracellular)
   Genes: GC

378. prot_P02794_exchange
   => prot_P02794  (extracellular)
   Genes: FTH1

379. prot_P03886_exchange
   => prot_P03886  (extracellular)
   Genes: MT-ND1

380. prot_P03891_exchange
   => prot_P03891  (extracellular)
   Genes: MT-ND2

381. prot_P03897_exchange
   => prot_P03897  (extracellular)
   Genes: MT-ND3

382. prot_P03901_exchange
   => prot_P03901  (extracellular)
   Genes: MT-ND4L

383. prot_P03905_exchange
   => prot_P03905  (extracellular)
   Genes: MT-ND4

384. prot_P03915_exchange
   => prot_P03915  (extracellular)
   Genes: MT-ND5

385. prot_P03923_exchange
   => prot_P03923  (extracellular)
   Genes: MT-ND6

386. prot_P03928_exchange
   => prot_P03928  (extracellular)
   Genes: MT-ATP8

387. prot_P04035_exchange
   => prot_P04035  (extracellular)
   Genes: HMGCR

388. prot_P04040_exchange
   => prot_P04040  (extracellular)
   Genes: CAT

389. prot_P04049_exchange
   => prot_P04049  (extracellular)
   Genes: RAF1

390. prot_P04054_exchange
   => prot_P04054  (extracellular)
   Genes: PLA2G1B

391. prot_P04062_exchange
   => prot_P04062  (extracellular)
   Genes: GBA1

392. prot_P04066_exchange
   => prot_P04066  (extracellular)
   Genes: FUCA1

393. prot_P04075_exchange
   => prot_P04075  (extracellular)
   Genes: ALDOA

394. prot_P04179_exchange
   => prot_P04179  (extracellular)
   Genes: SOD2

395. prot_P04180_exchange
   => prot_P04180  (extracellular)
   Genes: LCAT

396. prot_P04181_exchange
   => prot_P04181  (extracellular)
   Genes: OAT

397. prot_P04183_exchange
   => prot_P04183  (extracellular)
   Genes: TK1

398. prot_P04406_exchange
   => prot_P04406  (extracellular)
   Genes: GAPDH

399. prot_P04424_exchange
   => prot_P04424  (extracellular)
   Genes: ASL

400. prot_P04626_exchange
   => prot_P04626  (extracellular)
   Genes: ERBB2

401. prot_P04629_exchange
   => prot_P04629  (extracellular)
   Genes: NTRK1

402. prot_P04745_exchange
   => prot_P04745  (extracellular)
   Genes: AMY1B

403. prot_P04746_exchange
   => prot_P04746  (extracellular)
   Genes: AMY2A

404. prot_P04798_exchange
   => prot_P04798  (extracellular)
   Genes: CYP1A1

405. prot_P04818_exchange
   => prot_P04818  (extracellular)
   Genes: TYMS

406. prot_P04843_exchange
   => prot_P04843  (extracellular)
   Genes: RPN1

407. prot_P04844_exchange
   => prot_P04844  (extracellular)
   Genes: RPN2

408. prot_P05023_exchange
   => prot_P05023  (extracellular)
   Genes: ATP1A1

409. prot_P05026_exchange
   => prot_P05026  (extracellular)
   Genes: ATP1B1

410. prot_P05062_exchange
   => prot_P05062  (extracellular)
   Genes: ALDOB

411. prot_P05089_exchange
   => prot_P05089  (extracellular)
   Genes: ARG1

412. prot_P05091_exchange
   => prot_P05091  (extracellular)
   Genes: ALDH2

413. prot_P05093_exchange
   => prot_P05093  (extracellular)
   Genes: CYP17A1

414. prot_P05108_exchange
   => prot_P05108  (extracellular)
   Genes: CYP11A1

415. prot_P05129_exchange
   => prot_P05129  (extracellular)
   Genes: PRKCG

416. prot_P05164_exchange
   => prot_P05164  (extracellular)
   Genes: MPO

417. prot_P05165_exchange
   => prot_P05165  (extracellular)
   Genes: PCCA

418. prot_P05166_exchange
   => prot_P05166  (extracellular)
   Genes: PCCB

419. prot_P05177_exchange
   => prot_P05177  (extracellular)
   Genes: CYP1A2

420. prot_P05181_exchange
   => prot_P05181  (extracellular)
   Genes: CYP2E1

421. prot_P05186_exchange
   => prot_P05186  (extracellular)
   Genes: ALPL

422. prot_P05187_exchange
   => prot_P05187  (extracellular)
   Genes: ALPP

423. prot_P05413_exchange
   => prot_P05413  (extracellular)
   Genes: FABP3

424. prot_P05423_exchange
   => prot_P05423  (extracellular)
   Genes: POLR3D

425. prot_P05496_exchange
   => prot_P05496  (extracellular)
   Genes: ATP5MC1

426. prot_P05771_exchange
   => prot_P05771  (extracellular)
   Genes: PRKCB

427. prot_P06132_exchange
   => prot_P06132  (extracellular)
   Genes: UROD

428. prot_P06133_exchange
   => prot_P06133  (extracellular)
   Genes: UGT2B4

429. prot_P06213_exchange
   => prot_P06213  (extracellular)
   Genes: INSR

430. prot_P06239_exchange
   => prot_P06239  (extracellular)
   Genes: LCK

431. prot_P06241_exchange
   => prot_P06241  (extracellular)
   Genes: FYN

432. prot_P06276_exchange
   => prot_P06276  (extracellular)
   Genes: BCHE

433. prot_P06280_exchange
   => prot_P06280  (extracellular)
   Genes: GLA

434. prot_P06493_exchange
   => prot_P06493  (extracellular)
   Genes: CDK1

435. prot_P06576_exchange
   => prot_P06576  (extracellular)
   Genes: ATP5F1B

436. prot_P06732_exchange
   => prot_P06732  (extracellular)
   Genes: CKM

437. prot_P06733_exchange
   => prot_P06733  (extracellular)
   Genes: ENO1

438. prot_P06737_exchange
   => prot_P06737  (extracellular)
   Genes: PYGL

439. prot_P06744_exchange
   => prot_P06744  (extracellular)
   Genes: GPI

440. prot_P06746_exchange
   => prot_P06746  (extracellular)
   Genes: POLB

441. prot_P06858_exchange
   => prot_P06858  (extracellular)
   Genes: LPL

442. prot_P06865_exchange
   => prot_P06865  (extracellular)
   Genes: HEXA

443. prot_P07098_exchange
   => prot_P07098  (extracellular)
   Genes: LIPF

444. prot_P07099_exchange
   => prot_P07099  (extracellular)
   Genes: EPHX1

445. prot_P07148_exchange
   => prot_P07148  (extracellular)
   Genes: FABP1

446. prot_P07195_exchange
   => prot_P07195  (extracellular)
   Genes: LDHB

447. prot_P07202_exchange
   => prot_P07202  (extracellular)
   Genes: TPO

448. prot_P07203_exchange
   => prot_P07203  (extracellular)
   Genes: GPX1

449. prot_P07205_exchange
   => prot_P07205  (extracellular)
   Genes: PGK2

450. prot_P07311_exchange
   => prot_P07311  (extracellular)
   Genes: ACYP1

451. prot_P07327_exchange
   => prot_P07327  (extracellular)
   Genes: ADH1A

452. prot_P07332_exchange
   => prot_P07332  (extracellular)
   Genes: FES

453. prot_P07333_exchange
   => prot_P07333  (extracellular)
   Genes: CSF1R

454. prot_P07339_exchange
   => prot_P07339  (extracellular)
   Genes: CTSD